Pathway: Exopolysaccharide biosynthesis - Bacillus subtilis subsp. subtilis AG1839
KEGG pathway bsut00543
Organism: Bacillus subtilis subsp. subtilis AG1839 (Prokaryotes > Bacteria > Bacilli > Bacillus)
Genes are placed on KEGG's reference pathway by orthology. The organism may not use every step.
Class: Metabolism > Glycan biosynthesis and metabolism

Genes
* tagO (BSUB_03784): UDP-N-acetylglucosamine:undecaprenyl-P N-acetylglucosaminyl-1-P transferase [K02851; EC 2.7.8.33, 2.7.8.35]
* cysE (BSUB_00121): serine acetyltransferase [K00640; EC 2.3.1.30]
